One subsystem of Path2Models BMID000000141704, a genome-scale metabolic model of Wolbachia sp. subsp. Brugia malayi (strain TRS): 10 reactions and 5 genes.
The model assigns no subsystems; reactions are grouped by the KEGG pathway of their KEGG reaction, so a group may be only a fragment of its pathway. Arrows are two-way because the pipeline did not curate directions.

- H(+) + AMP + Holo-[carboxylase] <-> biotinyl-5'-AMP + Apo-[carboxylase] in the intracellular. Biotinyl-5'-AMP:apo-[carboxylase] ligase (AMP-forming) (EC 6.3.4.10, 6.3.4.11, 6.3.4.15, 6.3.4.9), encoded by Wbm0620.
- H(+) + ATP + biotin <-> diphosphate(3-) + biotinyl-5'-AMP in the intracellular. biotin:CoA ligase (AMP-forming) (EC 6.2.1.11, 6.3.4.10, 6.3.4.11, 6.3.4.15, 6.3.4.9), encoded by Wbm0620.
- H(+) + NADPH + 3-Ketoglutaryl-[acp] methyl ester <-> NADP(+) + 3-Hydroxyglutaryl-[acp] methyl ester in the intracellular. 3-hydroxyglutaryl-[acp]-methyl-ester:NADP+ oxidoreductase (EC 1.1.1.100), encoded by Wbm0310.
- H2O + Enoylglutaryl-[acp] methyl ester <-> 3-Hydroxyglutaryl-[acp] methyl ester in the intracellular. 3-hydroxyglutaryl-[acp]-methyl-ester hydro-lyase (EC 4.2.1.59), encoded by Wbm0052.
- H(+) + NADPH + Enoylglutaryl-[acp] methyl ester <-> NADP(+) + Glutaryl-[acp] methyl ester in the intracellular. glutaryl-[acp]-methyl-ester:NADP+ oxidoreductase (EC 1.3.1.10), encoded by Wbm0470.
- CO(2) + holo-[acyl-carrier protein] + 3-Ketopimeloyl-[acp] methyl ester <-> carboxyacetyl-[acyl-carrier protein] + Glutaryl-[acp] methyl ester in the intracellular. glutaryl-[acp]-methyl-ester:malonyl-[acyl-carrier protein] C-acyltransferase (decarboxylating) (EC 2.3.1.179, 2.3.1.41), encoded by Wbm0739.
- CO(2) + holo-[acyl-carrier protein] + 3-Ketoglutaryl-[acp] methyl ester <-> carboxyacetyl-[acyl-carrier protein] + Malonyl-[acp] methyl ester in the intracellular. malonyl-[acyl-carrier protein]-methyl-ester:malonyl-[acyl-carrier protein] C-acyltransferase (EC 2.3.1.179, 2.3.1.41), encoded by Wbm0739.
- H(+) + NADPH + 3-Ketopimeloyl-[acp] methyl ester <-> NADP(+) + 3-Hydroxypimeloyl-[acp] methyl ester in the intracellular. 3-hydroxypimeloyl-[acp]-methyl-ester:NADP+ oxidoreductase (EC 1.1.1.100), encoded by Wbm0310.
- H2O + Enoylpimeloyl-[acp] methyl ester <-> 3-Hydroxypimeloyl-[acp] methyl ester in the intracellular. 3-hydroxypimeloyl-[acp]-methyl-ester hydro-lyase (EC 4.2.1.59), encoded by Wbm0052.
- H(+) + NADPH + Enoylpimeloyl-[acp] methyl ester <-> Pimelyl-[acyl-carrier protein] methyl ester + NADP(+) in the intracellular. pimelyl-[acyl-carrier protein]-methyl-ester:NADP+ oxidoreductase (EC 1.3.1.10), encoded by Wbm0470.

Subsystem: Biotin metabolism